A KEGG organism pathway
Organism: Marinobacterium iners (Prokaryotes > Bacteria > other Gammaproteobacteria > Marinobacterium) (part 5 of 8)
Projected from a reference pathway through KEGG orthologs, so not all of it need apply to this organism.

Reaction sequence 69 (genes listed for only part of it):
Step 2: Adenylyl-[sulfur-carrier protein] <=> Thiocarboxy-[sulfur-carrier protein]. [Enzyme]-S-sulfanylcysteine + Adenylyl-[sulfur-carrier protein] + Reduced acceptor <=> AMP + Thiocarboxy-[sulfur-carrier protein] + [Enzyme]-cysteine + Acceptor (R07461, EC 2.8.1.4). Catalysed by tRNA uracil 4-sulfurtransferase: CFI10_15635.
Step 3: New starting compound: Glycine <=> Iminoglycine. Glycine + Oxygen <=> Iminoglycine + Hydrogen peroxide (R07463, EC 1.4.3.19). Catalysed by glycine oxidase: thiO (CFI10_01460).
Step 4: 1-Deoxy-D-xylulose 5-phosphate + Iminoglycine + Thiocarboxy-[sulfur-carrier protein] <=> 2-[(2R,5Z)-2-Carboxy-4-methylthiazol-5(2H)-ylidene]ethyl phosphate. 1-Deoxy-D-xylulose 5-phosphate + Iminoglycine + Thiocarboxy-[sulfur-carrier protein] <=> 2-[(2R,5Z)-2-Carboxy-4-methylthiazol-5(2H)-ylidene]ethyl phosphate + Sulfur-carrier protein + 2 H2O (R10247, EC 2.8.1.10). Catalysed by thiazole synthase: CFI10_18450.
Step 5: 2-[(2R,5Z)-2-Carboxy-4-methylthiazol-5(2H)-ylidene]ethyl phosphate <=> 2-(2-Carboxy-4-methylthiazol-5-yl)ethyl phosphate. Reaction R09977. No gene is listed for this step.
Step 6: New starting compound: Aminoimidazole ribotide <=> 4-Amino-2-methyl-5-(phosphooxymethyl)pyrimidine. Aminoimidazole ribotide + S-Adenosyl-L-methionine <=> 4-Amino-2-methyl-5-(phosphooxymethyl)pyrimidine + 5'-Deoxyadenosine + L-Methionine + Formate + CO (R03472, EC 4.1.99.17). Catalysed by phosphomethylpyrimidine synthase: CFI10_18760.
Step 7: 4-Amino-2-methyl-5-(phosphooxymethyl)pyrimidine <=> 4-Amino-5-hydroxymethyl-2-methylpyrimidine diphosphate. ATP + 4-Amino-2-methyl-5-(phosphooxymethyl)pyrimidine <=> ADP + 4-Amino-5-hydroxymethyl-2-methylpyrimidine diphosphate (R04509, EC 2.7.4.7). Catalysed by hydroxymethylpyrimidine/phosphomethylpyrimidine kinase: thiD (CFI10_18730).
Step 8: 4-Amino-5-hydroxymethyl-2-methylpyrimidine diphosphate + 2-(2-Carboxy-4-methylthiazol-5-yl)ethyl phosphate <=> Thiamin monophosphate. 4-Amino-5-hydroxymethyl-2-methylpyrimidine diphosphate + 2-(2-Carboxy-4-methylthiazol-5-yl)ethyl phosphate <=> Thiamin monophosphate + Diphosphate + CO2 (R10712, EC 2.5.1.3). Catalysed by thiamine-phosphate pyrophosphorylase: CFI10_16670.
Step 9: Thiamin monophosphate <=> Thiamin diphosphate. ATP + Thiamin monophosphate <=> ADP + Thiamin diphosphate (R00617, EC 2.7.4.16). Catalysed by thiamine-monophosphate kinase: thiL (CFI10_16320).

Reaction sequence 70 (genes listed for only part of it):
Step 1: GTP <=> Formamidopyrimidine nucleoside triphosphate. Reaction R00428 (folE, CFI10_16060), as in step 1 of reaction sequence 60.
Step 2: Formamidopyrimidine nucleoside triphosphate <=> 2,5-Diaminopyrimidine nucleoside triphosphate. Reaction R05046 (folE, CFI10_16060), as in step 2 of reaction sequence 60.
Step 3: 2,5-Diaminopyrimidine nucleoside triphosphate <=> 2,5-Diamino-6-(5'-triphosphoryl-3',4'-trihydroxy-2'-oxopentyl)-amino-4-oxopyrimidine. Reaction R05048 (folE, CFI10_16060), as in step 3 of reaction sequence 60.
Step 4: 2,5-Diamino-6-(5'-triphosphoryl-3',4'-trihydroxy-2'-oxopentyl)-amino-4-oxopyrimidine <=> 7,8-Dihydroneopterin 3'-triphosphate. Reaction R04639 (folE, CFI10_16060), as in step 4 of reaction sequence 60.
Step 5: 7,8-Dihydroneopterin 3'-triphosphate <=> 6-Carboxy-5,6,7,8-tetrahydropterin. Reaction R09959. No gene is listed for this step.
Step 6: 6-Carboxy-5,6,7,8-tetrahydropterin <=> 7-Carboxy-7-carbaguanine. 6-Carboxy-5,6,7,8-tetrahydropterin <=> 7-Carboxy-7-carbaguanine + Ammonia (R10002, EC 4.3.99.3). Catalysed by 7-carboxy-7-deazaguanine synthase: queE (CFI10_10695).
Step 7: 7-Carboxy-7-carbaguanine <=> 7-Cyano-7-carbaguanine. 2 ATP + Ammonia + 7-Carboxy-7-carbaguanine <=> 2 AMP + 2 Diphosphate + 7-Cyano-7-carbaguanine (R09978, EC 6.3.4.20). Catalysed by 7-cyano-7-deazaguanine synthase: queC (CFI10_08505).
Step 8: 7-Cyano-7-carbaguanine <=> 7-Aminomethyl-7-carbaguanine. 7-Aminomethyl-7-carbaguanine + 2 NADP+ <=> 7-Cyano-7-carbaguanine + 2 NADPH + 2 H+ (R07605, EC 1.7.1.13). Catalysed by 7-cyano-7-deazaguanine reductase: CFI10_14020.

Reaction sequence 71 (genes listed for only part of it):
Step 1: Acetyl-CoA <=> Acetoacetyl-CoA. Reaction R00238 (CFI10_03930, CFI10_10050, CFI10_12815, CFI10_16750), as in step 28 of reaction sequence 59.
Step 2: Acetoacetyl-CoA + Acetyl-CoA <=> (S)-3-Hydroxy-3-methylglutaryl-CoA. (S)-3-Hydroxy-3-methylglutaryl-CoA + CoA <=> Acetyl-CoA + H2O + Acetoacetyl-CoA (R01978, EC 2.3.3.10). Catalysed by hydroxymethylglutaryl-CoA synthase: CFI10_03830.
Step 3: (S)-3-Hydroxy-3-methylglutaryl-CoA <=> (R)-Mevalonate. (R)-Mevalonate + CoA + 2 NADP+ <=> (S)-3-Hydroxy-3-methylglutaryl-CoA + 2 NADPH + 2 H+ (R02082, EC 1.1.1.34). Catalysed by hydroxymethylglutaryl-CoA reductase (NADPH): CFI10_03820.
Step 4: (R)-Mevalonate <=> (R)-5-Phosphomevalonate. ATP + (R)-Mevalonate <=> ADP + (R)-5-Phosphomevalonate (R02245, EC 2.7.1.36). Catalysed by mevalonate kinase: CFI10_03835, mvk (CFI10_03840).
Step 5: (R)-5-Phosphomevalonate <=> (R)-5-Diphosphomevalonate. Reaction R03245. No gene is listed for this step.
Step 6: (R)-5-Diphosphomevalonate <=> Isopentenyl diphosphate. ATP + (R)-5-Diphosphomevalonate <=> ADP + Orthophosphate + Isopentenyl diphosphate + CO2 (R01121, EC 4.1.1.33). Catalysed by diphosphomevalonate decarboxylase: mvaD (CFI10_03845).
Step 7: Isopentenyl diphosphate <=> Dimethylallyl diphosphate (R01123, EC 5.3.3.2). Catalysed by isopentenyl-diphosphate Delta-isomerase: CFI10_03825.

Reaction sequence 72 (genes listed for only part of it):
Step 1: trans-Cinnamate <=> cis-3-(3-Carboxyethenyl)-3,5-cyclohexadiene-1,2-diol. trans-Cinnamate + Oxygen + NADH + H+ <=> cis-3-(3-Carboxyethenyl)-3,5-cyclohexadiene-1,2-diol + NAD+ (R06783, EC 1.14.12.19). Catalysed by 3-phenylpropionate/trans-cinnamate dioxygenase ferredoxin reductase component: CFI10_15200.
Step 2: cis-3-(3-Carboxyethenyl)-3,5-cyclohexadiene-1,2-diol <=> trans-2,3-Dihydroxycinnamate. Reaction R06785. No gene is listed for this step.
Step 3: From the substrate of step 1: trans-Cinnamate <=> trans-3-Hydroxycinnamate. Reaction R06781. No gene is listed for this step.
Step 4: trans-3-Hydroxycinnamate <=> trans-2,3-Dihydroxycinnamate. Reaction R06787. No gene is listed for this step.
Step 5: trans-2,3-Dihydroxycinnamate <=> 2-Hydroxy-6-ketononatrienedioate. trans-2,3-Dihydroxycinnamate + Oxygen <=> 2-Hydroxy-6-ketononatrienedioate (R06788, EC 1.13.11.16). Catalysed by 2,3-dihydroxyphenylpropionate 1,2-dioxygenase: mhpB (CFI10_04560).
Step 6: 2-Hydroxy-6-ketononatrienedioate <=> 2-Hydroxy-2,4-pentadienoate. 2-Hydroxy-6-ketononatrienedioate + H2O <=> 2-Hydroxy-2,4-pentadienoate + Fumarate (R06789, EC 3.7.1.14). Catalysed by 2-hydroxy-6-oxonona-2,4-dienedioate hydrolase: CFI10_04545.
Step 7: 2-Hydroxy-2,4-pentadienoate <=> 4-Hydroxy-2-oxopentanoate. Reaction R02601 (CFI10_04575, dmpE), as in step 5 of reaction sequence 2.
Step 8: 4-Hydroxy-2-oxopentanoate <=> Acetaldehyde. Reaction R00750 (dmpG), as in step 6 of reaction sequence 2.
Step 9: Acetaldehyde <=> Acetyl-CoA. Reaction R00228 (CFI10_04580, CFI10_00430, CFI10_04965, CFI10_06045), as in step 7 of reaction sequence 2.

Reaction sequence 73 (genes listed for only part of it):
Step 1: p-Xylene <=> 4-Methylbenzyl alcohol. Reaction R05288. No gene is listed for this step.
Step 2: 4-Methylbenzyl alcohol <=> p-Tolualdehyde. 4-Methylbenzyl alcohol + NAD+ <=> p-Tolualdehyde + NADH + H+ (R05282, EC 1.1.1.90). Catalysed by aryl-alcohol dehydrogenase: CFI10_02365.
Step 3: p-Tolualdehyde <=> Toluate. p-Tolualdehyde + NADP+ + H2O <=> Toluate + NADPH + H+ (R05289, EC 1.2.1.28). Catalysed by benzaldehyde dehydrogenase (NAD): CFI10_04860, CFI10_10000.
Step 4: New starting compound: o-Xylene <=> 2-Methylbenzyl alcohol. Reaction R05442. No gene is listed for this step.
Step 5: 2-Methylbenzyl alcohol <=> 2-Methylbenzaldehyde. 2-Methylbenzyl alcohol + NAD+ <=> 2-Methylbenzaldehyde + NADH + H+ (R05348, EC 1.1.1.90). Catalysed by aryl-alcohol dehydrogenase: CFI10_02365.
Step 6: 2-Methylbenzaldehyde <=> o-Toluate. 2-Methylbenzaldehyde + NADP+ + H2O <=> o-Toluate + NADPH + H+ (R05663, EC 1.2.1.28). Catalysed by benzaldehyde dehydrogenase (NAD): CFI10_04860, CFI10_10000.
Step 7: New starting compound: m-Xylene <=> 3-Methylbenzyl alcohol. Reaction R05443. No gene is listed for this step.
Step 8: 3-Methylbenzyl alcohol <=> 3-Methylbenzaldehyde. 3-Methylbenzyl alcohol + NAD+ <=> 3-Methylbenzaldehyde + NADH + H+ (R05347, EC 1.1.1.90). Catalysed by aryl-alcohol dehydrogenase: CFI10_02365.
Step 9: 3-Methylbenzaldehyde <=> m-Methylbenzoate. 3-Methylbenzaldehyde + NADP+ + H2O <=> m-Methylbenzoate + NADPH + H+ (R05664, EC 1.2.1.28). Catalysed by benzaldehyde dehydrogenase (NAD): CFI10_04860, CFI10_10000.

Reaction sequence 74 (genes listed for only part of it):
Step 1: Phenylacetic acid <=> Phenylacetyl-CoA. ATP + Phenylacetic acid + CoA <=> AMP + Diphosphate + Phenylacetyl-CoA (R02539, EC 6.2.1.30). Catalysed by phenylacetate-CoA ligase: paaF (CFI10_09785).
Step 2: Phenylacetyl-CoA <=> 2-(1,2-Epoxy-1,2-dihydrophenyl)acetyl-CoA. Phenylacetyl-CoA + Oxygen + NADPH + H+ <=> 2-(1,2-Epoxy-1,2-dihydrophenyl)acetyl-CoA + H2O + NADP+ (R09838, EC 1.14.13.149). Catalysed by ring-1,2-phenylacetyl-CoA epoxidase subunit PaaA: CFI10_11065; ring-1,2-phenylacetyl-CoA epoxidase subunit PaaB: CFI10_11060; ring-1,2-phenylacetyl-CoA epoxidase subunit PaaC: paaI (CFI10_11055); ring-1,2-phenylacetyl-CoA epoxidase subunit PaaD: paaJ (CFI10_11050); ring-1,2-phenylacetyl-CoA epoxidase subunit PaaE: CFI10_11045.
Step 3: 2-(1,2-Epoxy-1,2-dihydrophenyl)acetyl-CoA <=> 2-Oxepin-2(3H)-ylideneacetyl-CoA (R09837, EC 5.3.3.18). Catalysed by 2-(1,2-epoxy-1,2-dihydrophenyl)acetyl-CoA isomerase: CFI10_09765.
Step 4: 2-Oxepin-2(3H)-ylideneacetyl-CoA <=> 3-Oxo-5,6-dehydrosuberyl-CoA semialdehyde. Reaction R09836. No gene is listed for this step.
Step 5: 3-Oxo-5,6-dehydrosuberyl-CoA semialdehyde <=> 3-Oxo-5,6-dehydrosuberyl-CoA. Reaction R09820. No gene is listed for this step.
Step 6: 3-Oxo-5,6-dehydrosuberyl-CoA <=> 5-Carboxy-2-pentenoyl-CoA. 3-Oxo-5,6-dehydrosuberyl-CoA + CoA <=> 5-Carboxy-2-pentenoyl-CoA + Acetyl-CoA (R09839, EC 2.3.1.223). Catalysed by 2-(1,2-epoxy-1,2-dihydrophenyl)acetyl-CoA isomerase: CFI10_09765.
Step 7: 5-Carboxy-2-pentenoyl-CoA <=> (3S)-3-Hydroxyadipyl-CoA. 5-Carboxy-2-pentenoyl-CoA + H2O <=> (3S)-3-Hydroxyadipyl-CoA (R06942, EC 4.2.1.17). Catalysed by enoyl-CoA hydratase: CFI10_09760.
Step 8: (3S)-3-Hydroxyadipyl-CoA <=> 3-Oxoadipyl-CoA. (3S)-3-Hydroxyadipyl-CoA + NAD+ <=> 3-Oxoadipyl-CoA + NADH + H+ (R06941, EC 1.1.1.157). Catalysed by 3-hydroxybutyryl-CoA dehydrogenase: paaC (CFI10_09770).
Step 9: 3-Oxoadipyl-CoA <=> Succinyl-CoA. Reaction R00829. No gene is listed for this step.

Reaction sequence 75 (genes listed for only part of it):
Step 1: Acetyl-CoA <=> Malonyl-CoA. ATP + Acetyl-CoA + HCO3- <=> ADP + Orthophosphate + Malonyl-CoA (R00742, EC 6.4.1.2). Catalysed by acetyl-CoA carboxylase, biotin carboxylase subunit: accC (CFI10_05340); acetyl-CoA carboxylase carboxyl transferase subunit alpha: accA (CFI10_15925); acetyl-CoA carboxylase biotin carboxyl carrier protein: accB (CFI10_05345).
Step 2: Malonyl-CoA <=> Malonyl-[acyl-carrier protein]. Malonyl-CoA + Acyl-carrier protein <=> CoA + Malonyl-[acyl-carrier protein] (R01626, EC 2.3.1.39). Catalysed by [acyl-carrier-protein] S-malonyltransferase: fabD (CFI10_09710).
Step 3: From the substrate of step 1: Acetyl-CoA <=> Acetyl-[acyl-carrier protein]. Reaction R01624. No gene is listed for this step.
Step 4: Acetyl-[acyl-carrier protein] + Malonyl-[acyl-carrier protein] <=> Acetoacetyl-[acp]. Reaction R04355 (CFI10_01390, fabF), as in step 1 of reaction sequence 1.
- Alternative to steps 3-4: Acetyl-CoA + Malonyl-[acyl-carrier protein] <=> Acetoacetyl-[acp]. Acetyl-CoA + Malonyl-[acyl-carrier protein] <=> Acetoacetyl-[acp] + CoA + CO2 (R10707, EC 2.3.1.180). Catalysed by acetoacetyl-[acyl-carrier protein] synthase: CFI10_16040.

Reaction sequence 76 (genes listed for only part of it):
Step 1: AMP <=> IMP. Reaction R00181. No gene is listed for this step.
Step 2: IMP <=> Inosine. IMP + H2O <=> Inosine + Orthophosphate (R01126, EC 3.1.3.5, 3.1.3.-). Catalysed by 5'/3'-nucleotidase: CFI10_15895; GMP/IMP 5'-nucleotidase: CFI10_00890.
Step 3: From the substrate of step 1: AMP <=> Adenosine. AMP + H2O <=> Adenosine + Orthophosphate (R00183, EC 3.1.3.5). Catalysed by 5'/3'-nucleotidase: CFI10_15895.
Step 4: Adenosine <=> Inosine. Adenosine + H2O <=> Inosine + Ammonia (R01560, EC 3.5.4.4). Catalysed by purine-nucleoside/S-methyl-5'-thioadenosine phosphorylase / adenosine deaminase: CFI10_01485.
Step 5: Inosine <=> Hypoxanthine. Inosine + Orthophosphate <=> Hypoxanthine + alpha-D-Ribose 1-phosphate (R01863, EC 2.4.2.1). Catalysed by purine-nucleoside/S-methyl-5'-thioadenosine phosphorylase / adenosine deaminase: CFI10_01485; purine/pyrimidine-nucleoside phosphorylase: CFI10_17310.
Step 6: Hypoxanthine <=> Xanthine. Reaction R01768 or R01769. No gene is listed for this step.
Step 7: Xanthine <=> Urate. Reaction R02103 or R02107. No gene is listed for this step.

Reaction sequence 77 (genes listed for only part of it):
Step 1: Tetrahydrofolate <=> 5,10-Methylenetetrahydrofolate. Reaction R00945 (glyA), as in step 6 of reaction sequence 68.
Step 2: 5,10-Methylenetetrahydrofolate <=> 5,10-Methenyltetrahydrofolate. 5,10-Methylenetetrahydrofolate + NADP+ <=> 5,10-Methenyltetrahydrofolate + NADPH (R01220, EC 1.5.1.5). Catalysed by methylenetetrahydrofolate dehydrogenase (NADP+) / methenyltetrahydrofolate cyclohydrolase: CFI10_10240.
Step 3: 5,10-Methenyltetrahydrofolate <=> 10-Formyltetrahydrofolate. 5,10-Methenyltetrahydrofolate + H2O <=> 10-Formyltetrahydrofolate + H+ (R01655, EC 3.5.4.9). Catalysed by methylenetetrahydrofolate dehydrogenase (NADP+) / methenyltetrahydrofolate cyclohydrolase: CFI10_10240.
Step 4: 10-Formyltetrahydrofolate <=> Tetrahydrofolate. Reaction R00943. No gene is listed for this step.

Reaction sequence 78 (genes listed for only part of it):
Step 1: Sulfate <=> Adenylyl sulfate. ATP + Sulfate <=> Diphosphate + Adenylyl sulfate (R00529, EC 2.7.7.4). Catalysed by sulfate adenylyltransferase subunit 1: CFI10_07420; sulfate adenylyltransferase subunit 2: CFI10_07425.
Step 2: Adenylyl sulfate <=> 3'-Phosphoadenylyl sulfate. Reaction R00509. No gene is listed for this step.
Step 3: 3'-Phosphoadenylyl sulfate <=> Sulfite. Thioredoxin + 3'-Phosphoadenylyl sulfate <=> Thioredoxin disulfide + Sulfite + Adenosine 3',5'-bisphosphate (R02021, EC 1.8.4.8). Catalysed by phosphoadenosine phosphosulfate reductase: CFI10_07440.
Step 4: Sulfite <=> Hydrogen sulfide. Hydrogen sulfide + 3 NADP+ + 3 H2O <=> Sulfite + 3 NADPH + 3 H+ (R00858, EC 1.8.1.2). Catalysed by sulfite reductase (NADPH) flavoprotein alpha-component: CFI10_07745; sulfite reductase (NADPH) hemoprotein beta-component: CFI10_07430.

Reaction sequence 79 (genes listed for only part of it):
Step 1: Pyruvate <=> (R)-2-Methylmalate. Reaction R07399. No gene is listed for this step.
Step 2: (R)-2-Methylmalate <=> 2-Methylmaleate. (R)-2-Methylmalate <=> 2-Methylmaleate + H2O (R03896, EC 4.2.1.35). Catalysed by 3-isopropylmalate/(R)-2-methylmalate dehydratase large subunit: leuC; 3-isopropylmalate/(R)-2-methylmalate dehydratase small subunit: leuD.
Step 3: 2-Methylmaleate <=> D-erythro-3-Methylmalate. 2-Methylmaleate + H2O <=> D-erythro-3-Methylmalate (R03898, EC 4.2.1.35). Catalysed by 3-isopropylmalate/(R)-2-methylmalate dehydratase large subunit: leuC; 3-isopropylmalate/(R)-2-methylmalate dehydratase small subunit: leuD.
Step 4: D-erythro-3-Methylmalate <=> 2-Oxobutanoate. 2-Oxobutanoate + CO2 + NADH + H+ <=> D-erythro-3-Methylmalate + NAD+ (R00994, EC 1.1.1.85). Catalysed by 3-isopropylmalate dehydrogenase: leuB.

Reaction sequence 80:
Step 1: Toluene <=> Benzyl alcohol. Benzyl alcohol + 2 Oxidized ferredoxin + H2O <=> Toluene + Oxygen + 2 Reduced ferredoxin + 2 H+ (R02550, EC 1.14.15.26, 1.14.13.-). Catalysed by toluene monooxygenase electron transfer component: CFI10_14575, CFI10_17775.
Step 2: Benzyl alcohol <=> Benzaldehyde. Benzyl alcohol + NAD+ <=> Benzaldehyde + NADH + H+ (R01763, EC 1.1.1.90). Catalysed by aryl-alcohol dehydrogenase: CFI10_02365.
Step 3: Benzaldehyde <=> Benzoate. Benzaldehyde + NAD+ + H2O <=> Benzoate + NADH + H+ (R01419, EC 1.2.1.28). Catalysed by benzaldehyde dehydrogenase (NAD): CFI10_04860, CFI10_10000.

Reaction sequence 81 (genes listed for only part of it):
Step 1: L-Methionine <=> S-Adenosyl-L-methionine. Reaction R00177 (CFI10_17960), as in step 1 of reaction sequence 62.
Step 2: S-Adenosyl-L-methionine <=> S-Adenosyl-L-homocysteine. Reaction R10404. No gene is listed for this step.
Step 3: S-Adenosyl-L-homocysteine <=> S-Ribosyl-L-homocysteine. S-Adenosyl-L-homocysteine + H2O <=> S-Ribosyl-L-homocysteine + Adenine (R00194, EC 3.2.2.9). Catalysed by adenosylhomocysteine nucleosidase: mtnN.
Step 4: S-Ribosyl-L-homocysteine <=> L-Homocysteine. S-Ribosyl-L-homocysteine <=> (S)-4,5-Dihydroxypentane-2,3-dione + L-Homocysteine (R01291, EC 4.4.1.21). Catalysed by S-ribosylhomocysteine lyase: CFI10_09615.
Step 5: L-Homocysteine <=> L-Cystathionine. Reaction R10305. No gene is listed for this step.
Step 6: L-Cystathionine <=> L-Cysteine. Reaction R01001. No gene is listed for this step.

Reaction sequence 82 (genes listed for only part of it):
Step 1: D-Glucose 1-phosphate <=> dTDP-glucose. dTTP + D-Glucose 1-phosphate <=> Diphosphate + dTDP-glucose (R02328, EC 2.7.7.24). Catalysed by glucose-1-phosphate thymidylyltransferase: rfbA (CFI10_15820).
Step 2: dTDP-glucose <=> dTDP-4-oxo-6-deoxy-D-glucose. dTDP-glucose <=> dTDP-4-oxo-6-deoxy-D-glucose + H2O (R06513, EC 4.2.1.46). Catalysed by dTDP-glucose 4,6-dehydratase: rfbB (CFI10_15825).
Step 3: dTDP-4-oxo-6-deoxy-D-glucose <=> dTDP-4-dehydro-beta-L-rhamnose. Reaction R06514. No gene is listed for this step.
Step 4: dTDP-4-dehydro-beta-L-rhamnose <=> dTDP-L-rhamnose. dTDP-L-rhamnose + NADP+ <=> dTDP-4-dehydro-beta-L-rhamnose + NADPH + H+ (R02777, EC 1.1.1.133). Catalysed by dTDP-4-dehydrorhamnose reductase: rfbD (CFI10_01370).

Reaction sequence 83 (genes listed for only part of it):
Step 1: L-Arginine <=> N2-Succinyl-L-arginine. Succinyl-CoA + L-Arginine <=> CoA + N2-Succinyl-L-arginine (R00832, EC 2.3.1.109). Catalysed by arginine N-succinyltransferase: astA (CFI10_18420).
Step 2: N2-Succinyl-L-arginine <=> N2-Succinyl-L-ornithine. N2-Succinyl-L-arginine + 2 H2O <=> N2-Succinyl-L-ornithine + CO2 + 2 Ammonia (R04189, EC 3.5.3.23). Catalysed by succinylarginine dihydrolase: astB (CFI10_00585).
Step 3: N2-Succinyl-L-ornithine <=> N-Succinyl-L-glutamate 5-semialdehyde. Reaction R04217. No gene is listed for this step.
Step 4: N-Succinyl-L-glutamate 5-semialdehyde <=> N-Succinyl-L-glutamate. N-Succinyl-L-glutamate 5-semialdehyde + NAD+ + H2O <=> N-Succinyl-L-glutamate + NADH + H+ (R05049, EC 1.2.1.71). Catalysed by succinylglutamic semialdehyde dehydrogenase: astD (CFI10_00580).
Step 5: N-Succinyl-L-glutamate <=> L-Glutamate. Reaction R00411. No gene is listed for this step.

Reaction sequence 84 (genes listed for only part of it):
Step 1: GMP <=> Guanosine. GMP + H2O <=> Guanosine + Orthophosphate (R01227, EC 3.1.3.5, 3.1.3.-). Catalysed by 5'/3'-nucleotidase: CFI10_15895; GMP/IMP 5'-nucleotidase: CFI10_00890.
Step 2: Guanosine <=> Guanine. Guanosine + Orthophosphate <=> Guanine + alpha-D-Ribose 1-phosphate (R02147, EC 2.4.2.1). Catalysed by purine-nucleoside/S-methyl-5'-thioadenosine phosphorylase / adenosine deaminase: CFI10_01485; purine/pyrimidine-nucleoside phosphorylase: CFI10_17310.
Step 3: Guanine <=> Xanthine. Guanine + H2O <=> Xanthine + Ammonia (R01676, EC 3.5.4.3). Catalysed by guanine deaminase: guaD (CFI10_15570).
Step 4: Xanthine <=> Urate. Reaction R02103 or R02107. No gene is listed for this step.

Reaction sequence 85 (genes listed for only part of it):
Step 1: 5-(2-Hydroxyethyl)-4-methylthiazole <=> 4-Methyl-5-(2-phosphooxyethyl)thiazole. Reaction R04448. No gene is listed for this step.
Step 2: New starting compound: 4-Amino-5-hydroxymethyl-2-methylpyrimidine <=> 4-Amino-2-methyl-5-(phosphooxymethyl)pyrimidine. ATP + 4-Amino-5-hydroxymethyl-2-methylpyrimidine <=> ADP + 4-Amino-2-methyl-5-(phosphooxymethyl)pyrimidine (R03471, EC 2.7.1.49). Catalysed by hydroxymethylpyrimidine/phosphomethylpyrimidine kinase: thiD.
Step 3: 4-Amino-2-methyl-5-(phosphooxymethyl)pyrimidine <=> 4-Amino-5-hydroxymethyl-2-methylpyrimidine diphosphate. Reaction R04509 (thiD), as in step 7 of reaction sequence 69.
Step 4: 4-Amino-5-hydroxymethyl-2-methylpyrimidine diphosphate + 4-Methyl-5-(2-phosphooxyethyl)thiazole <=> Thiamin monophosphate. 4-Amino-5-hydroxymethyl-2-methylpyrimidine diphosphate + 4-Methyl-5-(2-phosphooxyethyl)thiazole <=> Diphosphate + Thiamin monophosphate (R03223, EC 2.5.1.3). Catalysed by thiamine-phosphate pyrophosphorylase: CFI10_16670.

Reaction sequence 86 (genes listed for only part of it):
Step 1: S,S-Dimethyl-beta-propiothetin <=> Dimethyl sulfide + 3-Hydroxypropanoate. Reaction R13452. No gene is listed for this step.
Step 2: 3-Hydroxypropanoate <=> 3-Oxopropanoate (R13457). Catalysed by 3-hydroxypropionate dehydrogenase: CFI10_00975.
Step 3: 3-Oxopropanoate <=> Acetyl-CoA. 3-Oxopropanoate + CoA + NAD+ <=> Acetyl-CoA + CO2 + NADH + H+ (R00705, EC 1.2.1.18, 1.2.1.27). Catalysed by malonate-semialdehyde dehydrogenase (acetylating) / methylmalonate-semialdehyde dehydrogenase: mmsA (CFI10_00970), mmsA (CFI10_03635), mmsA (CFI10_08330). Alternatively: 3-Oxopropanoate + CoA + NADP+ <=> Acetyl-CoA + CO2 + NADPH + H+ (R00706, EC 1.2.1.18). Catalysed by malonate-semialdehyde dehydrogenase (acetylating) / methylmalonate-semialdehyde dehydrogenase: mmsA.

Reaction sequence 87 (genes listed for only part of it):
Step 1: Chorismate <=> Prephenate (R01715, EC 5.4.99.5). Catalysed by chorismate mutase / prephenate dehydratase: pheA (CFI10_05735).
Step 2: Prephenate <=> L-Arogenate. Reaction R01731. No gene is listed for this step.
Step 3: L-Arogenate <=> L-Tyrosine. L-Arogenate + NAD+ <=> L-Tyrosine + CO2 + NADH + H+ (R00732, EC 1.3.1.43). Catalysed by cyclohexadieny/prephenate dehydrogenase / 3-phosphoshikimate 1-carboxyvinyltransferase: CFI10_05745.

Reaction sequence 88 (genes listed for only part of it):
Step 1: alpha-D-Glucose <=> alpha-D-Glucose 6-phosphate. Reaction R01786 or R02189. No gene is listed for this step.
Step 2: alpha-D-Glucose 6-phosphate <=> D-Glucose 1-phosphate. D-Glucose 1-phosphate <=> alpha-D-Glucose 6-phosphate (R00959, EC 5.4.2.2). Catalysed by phosphomannomutase / phosphoglucomutase: CFI10_18600.
Step 3: D-Glucose 1-phosphate <=> UDP-glucose. UTP + D-Glucose 1-phosphate <=> Diphosphate + UDP-glucose (R00289, EC 2.7.7.9). Catalysed by UTP--glucose-1-phosphate uridylyltransferase: galU (CFI10_14105).

Reaction sequence 89 (genes listed for only part of it):
Step 1: S,S-Dimethyl-beta-propiothetin <=> 3-(Methylthio)propanoate. Reaction R10333. No gene is listed for this step.
Step 2: 3-(Methylthio)propanoate <=> 3-(Methylthio)propanoyl-CoA. ATP + 3-(Methylthio)propanoate + CoA <=> AMP + Diphosphate + 3-(Methylthio)propanoyl-CoA (R10820, EC 6.2.1.44). Catalysed by 3-(methylthio)propionyl---CoA ligase: CFI10_08200.
Step 3: 3-(Methylthio)propanoyl-CoA <=> 3-(Methylthio)acryloyl-CoA. 3-(Methylthio)propanoyl-CoA + Acceptor <=> 3-(Methylthio)acryloyl-CoA + Reduced acceptor (R11130, EC 1.3.99.41). Catalysed by 3-(methylsulfanyl)propanoyl-CoA dehydrogenase: CFI10_08215.
Step 4: 3-(Methylthio)acryloyl-CoA <=> Methanethiol + Acetaldehyde. Reaction R10936. No gene is listed for this step.

Further reactions:
- 3-Hydroxypropionyl-CoA <=> Propenoyl-CoA. 3-Hydroxypropionyl-CoA <=> Propenoyl-CoA + H2O (R03045, EC 4.2.1.17). Catalysed by enoyl-CoA hydratase: CFI10_09760.
- Propenoyl-CoA <=> Propanoyl-CoA. Propanoyl-CoA + NADP+ <=> Propenoyl-CoA + NADPH + H+ (R00919, EC 1.3.1.-). Catalysed by acrylyl-CoA reductase (NADPH): CFI10_17510.
- Acetoacetyl-CoA <=> (R)-3-Hydroxybutanoyl-CoA. (R)-3-Hydroxybutanoyl-CoA + NADP+ <=> Acetoacetyl-CoA + NADPH + H+ (R01977, EC 1.1.1.36). Catalysed by acetoacetyl-CoA reductase: CFI10_13895.
- (R)-3-Hydroxybutanoyl-CoA <=> Crotonoyl-CoA. (R)-3-Hydroxybutanoyl-CoA <=> Crotonoyl-CoA + H2O (R03027, EC 4.2.1.55). Catalysed by 3-hydroxybutyryl-CoA dehydratase: CFI10_08210.
- 2-Oxoglutarate <=> L-Glutamate. L-Glutamate + NADP+ + H2O <=> 2-Oxoglutarate + Ammonia + NADPH + H+ (R00248, EC 1.4.1.13, 1.4.1.4). Catalysed by glutamate dehydrogenase (NADP+): CFI10_02180; glutamate synthase (NADPH) large chain: CFI10_17160; glutamate synthase (NADPH) small chain: CFI10_17155.
- D-Erythrose 4-phosphate + Glycerone phosphate <=> Sedoheptulose 1,7-bisphosphate. Sedoheptulose 1,7-bisphosphate <=> Glycerone phosphate + D-Erythrose 4-phosphate (R01829, EC 4.1.2.13). Catalysed by fructose-bisphosphate aldolase, class II: CFI10_17940.
- trans-Anhydromevalonate 5-phosphate <=> Isopentenyl phosphate. trans-Anhydromevalonate 5-phosphate <=> Isopentenyl phosphate + CO2 (R12895, EC 4.1.1.126). Catalysed by flavin prenyltransferase: CFI10_05405.
- 5-Oxopentanoate <=> Glutarate. 5-Oxopentanoate + NAD+ + H2O <=> Glutarate + NADH + H+ (R02401, EC 1.2.1.20). Catalysed by succinate-semialdehyde dehydrogenase / glutarate-semialdehyde dehydrogenase: CFI10_06095, gabD (CFI10_10580).
- (S)-2-Hydroxyglutarate <=> 2-Oxoglutarate. (S)-2-Hydroxyglutarate + Quinone <=> 2-Oxoglutarate + Hydroquinone (R12217, EC 1.1.5.13). Catalysed by (S)-2-hydroxyglutarate dehydrogenase: CFI10_07970.
- (R)-2-Hydroxyglutarate <=> 2-Oxoglutarate (R13036, EC 1.1.-.-). Catalysed by (R)-2-hydroxyglutarate dehydrogenase: CFI10_08990.
- alpha-D-Glucose 6-phosphate <=> beta-D-Glucose 6-phosphate (R02739, EC 5.3.1.9). Catalysed by glucose-6-phosphate isomerase: CFI10_10545.
- Uridine <=> alpha-D-Ribose 1-phosphate. Uridine + Orthophosphate <=> Uracil + alpha-D-Ribose 1-phosphate (R01876, EC 2.4.2.2). Catalysed by purine/pyrimidine-nucleoside phosphorylase: CFI10_17310.
- 1,4-Dihydroxy-2-naphthoate + all-trans-Polyprenyl diphosphate <=> Demethylmenaquinol. all-trans-Polyprenyl diphosphate + 1,4-Dihydroxy-2-naphthoate <=> Demethylmenaquinol + Diphosphate + CO2 (R10757, EC 2.5.1.74). Catalysed by 1,4-dihydroxy-2-naphthoate polyprenyltransferase: CFI10_03510.
- Demethylmenaquinol <=> Menaquinol. Demethylmenaquinol + S-Adenosyl-L-methionine <=> Menaquinol + S-Adenosyl-L-homocysteine (R09736, EC 2.1.1.163). Catalysed by demethylmenaquinone methyltransferase / 2-methoxy-6-polyprenyl-1,4-benzoquinol methylase: CFI10_17255.
- Coproporphyrin III <=> Fe-coproporphyrin III. Fe-coproporphyrin III + 2 H+ <=> Coproporphyrin III + Fe2+ (R11329, EC 4.99.1.9). Catalysed by protoporphyrin/coproporphyrin ferrochelatase: CFI10_08315.
- D-Glyceraldehyde 3-phosphate + Pyruvate <=> 1-Deoxy-D-xylulose 5-phosphate. Pyruvate + D-Glyceraldehyde 3-phosphate <=> 1-Deoxy-D-xylulose 5-phosphate + CO2 (R05636, EC 2.2.1.7). Catalysed by 1-deoxy-D-xylulose-5-phosphate synthase: dxs (CFI10_16305).
- Oxaloacetate <=> L-Aspartate. L-Aspartate + 2-Oxoglutarate <=> Oxaloacetate + L-Glutamate (R00355, EC 2.6.1.1). Catalysed by aspartate aminotransferase: CFI10_10980, CFI10_15310; aspartate aminotransferase: CFI10_12535.
- Pyruvate <=> L-Alanine. L-Alanine + 2-Oxoglutarate <=> Pyruvate + L-Glutamate (R00258, EC 2.6.1.2). Catalysed by alanine-synthesizing transaminase: CFI10_12040.
- N-Acetyl-L-citrulline <=> L-Citrulline. N-Acetyl-L-citrulline + H2O <=> Acetate + L-Citrulline (R09107, EC 3.5.1.16). Catalysed by acetylornithine deacetylase: CFI10_18210.
- Anthraniloyl-CoA <=> 2-Methylquinolin-4-ol. Anthraniloyl-CoA + 2 Malonyl-CoA <=> 2-Methylquinolin-4-ol + 3 CO2 + 3 CoA (R12049, EC 2.3.1.-). Catalysed by acyl carrier protein: CFI10_09700.
- Indoleglycerol phosphate <=> Indole. Indoleglycerol phosphate <=> Indole + D-Glyceraldehyde 3-phosphate (R02340, EC 4.2.1.20). Catalysed by tryptophan synthase alpha chain: CFI10_08140; tryptophan synthase beta chain: trpB.
- Acetate <=> Acetyl-CoA. ATP + Acetate + CoA <=> AMP + Diphosphate + Acetyl-CoA (R00235, EC 6.2.1.1). Catalysed by acetyl-CoA synthetase: acs (CFI10_02695), CFI10_08175, CFI10_12740.
- 2-Aminomuconate semialdehyde <=> 2-Aminomuconate. 2-Aminomuconate semialdehyde + NAD+ + H2O <=> 2-Aminomuconate + H+ + NADH (R03889, EC 1.2.1.32). Catalysed by aminomuconate-semialdehyde/2-hydroxymuconate-6-semialdehyde dehydrogenase: CFI10_04950.
- Thiamin monophosphate <=> Thiamine. Thiamin monophosphate + H2O <=> Thiamine + Orthophosphate (R02135, EC 3.1.3.100). Catalysed by ribosome biogenesis GTPase / thiamine phosphate phosphatase: CFI10_14320.
- UDP-N-acetyl-alpha-D-glucosamine <=> UDP-2-acetamido-4-dehydro-2,6-dideoxyglucose. UDP-N-acetyl-alpha-D-glucosamine <=> UDP-2-acetamido-4-dehydro-2,6-dideoxyglucose + H2O (R10266, EC 4.2.1.135). Catalysed by UDP-N-acetylglucosamine 4,6-dehydratase: CFI10_13555.
- 2-trans,6-trans-Farnesal <=> Farnesoic acid. 2-trans,6-trans-Farnesal + NAD+ + H2O <=> Farnesoic acid + NADH + H+ (R08146, EC 1.2.1.3). Catalysed by aldehyde dehydrogenase (NAD+): CFI10_08090.
- L-Threonine <=> 2-Oxobutanoate. L-Threonine <=> 2-Oxobutanoate + Ammonia (R00996, EC 4.3.1.19). Catalysed by threonine dehydratase: ilvA (CFI10_00845).
- Ammonia <=> L-Glutamine. ATP + L-Glutamate + Ammonia <=> ADP + Orthophosphate + L-Glutamine (R00253, EC 6.3.1.2). Catalysed by glutamine synthetase: glnT (CFI10_12410), glnA (CFI10_16250).
- (2R)-3-Sulfolactate <=> 3-Sulfopyruvate. (2R)-3-Sulfolactate + NAD+ <=> 3-Sulfopyruvate + NADH + H+ (R07136, EC 1.1.1.37). Catalysed by malate dehydrogenase: CFI10_08360.
- Sedoheptulose 7-phosphate <=> D-glycero-beta-D-manno-Heptose 7-phosphate (R05645, EC 5.3.1.28). Catalysed by D-sedoheptulose 7-phosphate isomerase: CFI10_05880.
- L-Tyrosine <=> 3-(4-Hydroxyphenyl)pyruvate. L-Tyrosine + 2-Oxoglutarate <=> 3-(4-Hydroxyphenyl)pyruvate + L-Glutamate (R00734, EC 2.6.1.1, 2.6.1.9). Catalysed by aspartate aminotransferase: CFI10_10980, CFI10_15310; aspartate aminotransferase: CFI10_12535; histidinol-phosphate aminotransferase: CFI10_05740, CFI10_10800.

This pathway is Metabolic pathways - Marinobacterium iners.
KEGG pathway mgeo01100
